Citrate cycle (TCA cycle) in Brucella melitensis bv. 1 str. 16M
Subsystem of 224914.11 (emmamglass/ProbioticsAndWomensHealth), a genome-scale metabolic model of Brucella melitensis bv. 1 str. 16M. It holds 13 reactions and 18 genes.
The model file names no subsystems; reactions are grouped by the subsystem or pathway that their identifiers have in BiGG, VMH, KEGG or MetaCyc, so a group may be only a fragment of its pathway.
The model names genes by KEGG entries, such as bmel:DK63_1298. These are probably homologs, not this organism's own genes.

reaction | equation | compartment | EC | gene rule | PMID
Malate Dehydrogenase (Nad) | L-Malate + NAD <=> Oxaloacetate + NADH + H+ | cytosol | 1.1.1.299, 1.1.1.37 | bmel:DK63_1298 | -
Citrate Synthase | H2O + Acetyl-CoA + Oxaloacetate => CoA + H+ + Citrate | cytosol | 2.3.3.1, 2.3.3.16, 2.3.3.3 | bme:BMEI0836 | -
Aconitate Hydratase | Citrate <=> H2O + cis-Aconitate | cytosol | 4.2.1.3, 4.2.1.4 | bme:BMEI1855 or hyf:DTO96_101282 | -
Aconitate Hydratase, Cytoplasmic, Putative / Citrate Hydro-Lyase/Aconitase, Putative | cis-Aconitate + H2O <=> Isocitrate | cytosol | 4.2.1.3 | bme:BMEI1855 or hyf:DTO96_101282 | -
Isocitrate:Nadp+ Oxidoreductase | NADP + Isocitrate <=> NADPH + H+ + Oxalosuccinate | cytosol | 1.1.1.42 | bme:BMEI0791 | -
IDH (ambiguous) | Oxalosuccinate + H+ => CO2 + 2-Oxoglutarate | cytosol | 1.1.1.42, 4.1.1.- | bme:BMEI0791 | -
2-Oxoglutarate Dehydrogenase E1 Component, Putative / Oxoglutarate Decarboxylase, Putative / Alpha-Ketoglutaric Dehydrogenase, Putative | 2-Oxoglutarate + TPP + H+ => 3-Carboxy-1-hydroxypropyl-ThPP + CO2 | cytosol | 1.2.4.2 | bme:BMEI0140 | -
2-oxoglutarate dehydrogenase E1 component, putative / oxoglutarate decarboxylase, putative / alpha-ketoglutaric dehydrogenase, putative | 3-Carboxy-1-hydroxypropyl-ThPP + Enzyme N6-(lipoyl)lysine <=> S-Succinyldihydrolipoamide-E + TPP | cytosol | 1.2.4.2 | bme:BMEI0140 | -
2-oxoacid dehydrogenase family protein | Succinyl-CoA + Dihydrolipoamide-E <=> S-Succinyldihydrolipoamide-E + CoA | cytosol | 2.3.1.61 | bme:BMEI0141 | -
Complex_II | Q + Succinate <=> Fumarate + QH2 | cytosol | 1.3.5.1 | abae:CL176_00560 or bme:BMEI0161 or bme:BMEI0159 or bme:BMEI0162 or bmel:DK63_1275 or lhk:LHK_02418 | -
Fumarate Hydratase | L-Malate <=> H2O + Fumarate | cytosol | 4.2.1.2 | bme:BMEII1051 or bmz:BM28_A0972 | -
Pyruvic Carboxylase | ATP + Pyruvate + H2CO3 => ADP + Phosphate + Oxaloacetate + H+ | cytosol | 6.4.1.1 | bme:BMEI0266 | -
Succinate Thiokinase | ATP + CoA + Succinate <=> ADP + Phosphate + Succinyl-CoA | cytosol | 6.2.1.5 | bme:BMEI0138 or bme:BMEI0139 | -

Genes: bmel:DK63_1298, abae:CL176_00560, bme:BMEI0161, bme:BMEI0159, bme:BMEI0162, bmel:DK63_1275, lhk:LHK_02418, bme:BMEI1855, hyf:DTO96_101282, bme:BMEI0140, bme:BMEI0141, bme:BMEI0266, bme:BMEII1051, bmz:BM28_A0972, bme:BMEI0836, bme:BMEI0791, bme:BMEI0138, bme:BMEI0139